One subsystem of filtered-Reactions.tbl (DriesClose/Validation-PaRMMoSaHN), a genome-scale metabolic model of an organism or community that the file does not name: 20 reactions and 3 genes.

1. Succinyl-CoA:acetyl-CoA C-acyltransferase, EC 2.3.1.9, 2.3.1.16
   CoA + 3-Oxoadipyl-CoA → Acetyl-CoA + Succinyl-CoA  (cytosol)
   Genes: EGBHEG_13825 or EGBHEG_24725

2. (S)-3-Hydroxybutanoyl-CoA:NAD+ oxidoreductase, EC 1.1.1.35
   NAD + (S)-3-Hydroxybutyryl-CoA ⇌ H+ + NADH + Acetoacetyl-CoA  (cytosol)
   Genes: EGBHEG_23535

3. (S)-3-Hydroxyhexadecanoyl-CoA:NAD+ oxidoreductase, EC 1.1.1.35
   NAD + (S)-3-Hydroxyhexadecanoyl-CoA ⇌ H+ + NADH + 3-Oxopalmitoyl-CoA  (cytosol)
   Genes: EGBHEG_23535

4. (S)-3-Hydroxydodecanoyl-CoA:NAD+ oxidoreductase, EC 1.1.1.35
   NAD + (S)-3-Hydroxydodecanoyl-CoA ⇌ H+ + NADH + 3-Oxododecanoyl-CoA  (cytosol)
   Genes: EGBHEG_23535

5. (S)-Hydroxydecanoyl-CoA:NAD+ oxidoreductase, EC 1.1.1.35
   NAD + (S)-Hydroxydecanoyl-CoA ⇌ H+ + NADH + 3-Oxodecanoyl-CoA  (cytosol)
   Genes: EGBHEG_23535

6. (S)-Hydroxyoctanoyl-CoA:NAD+ oxidoreductase, EC 1.1.1.35
   NAD + (S)-Hydroxyoctanoyl-CoA ⇌ H+ + NADH + 3-Oxooctanoyl-CoA  (cytosol)
   Genes: EGBHEG_23535

7. (S)-Hydroxyhexanoyl-CoA:NAD+ oxidoreductase, EC 1.1.1.35
   NAD + (S)-Hydroxyhexanoyl-CoA ⇌ H+ + NADH + 3-Oxohexanoyl-CoA  (cytosol)
   Genes: EGBHEG_23535

8. 3alpha,7alpha,24-trihydroxy-5beta-cholestanoyl-CoA:NAD+ oxidoreductase, EC 1.1.1.35
   NAD + 3alpha,7alpha,24-Trihydroxy-5beta-cholestanoyl-CoA ⇌ H+ + NADH + 3alpha,7alpha-Dihydroxy-5beta-24-oxocholestanoyl-CoA  (cytosol)
   Genes: EGBHEG_23535

9. 3alpha,7alpha,12alpha,24-tetrahydroxy-5beta-cholestanoyl-CoA:NAD+ oxidoreductase, EC 1.1.1.35
   NAD + 3alpha,7alpha,12alpha,24-Tetrahydroxy-5beta-cholestanoyl-CoA ⇌ H+ + NADH + 3alpha,7alpha,12alpha-Trihydroxy-5beta-24-oxocholestanoyl-CoA  (cytosol)
   Genes: EGBHEG_23535

10. 3alpha,7alpha,12alpha,24-tetrahydroxy-5beta-cholestanoyl-CoA:NAD+ oxidoreductase, EC 1.1.1.35
   NAD + (24R,25R)-3alpha,7alpha,12alpha,24-Tetrahydroxy-5beta-cholestan-26- oyl-CoA ⇌ H+ + NADH + 3alpha,7alpha,12alpha-Trihydroxy-5beta-24-oxocholestanoyl-CoA  (cytosol)
   Genes: EGBHEG_23535

11. (3S)-3-Hydroxyacyl-CoA:NAD+ oxidoreductase, EC 1.1.1.35
   NAD + (Hydroxymethylphenyl)succinyl-CoA ⇌ H+ + NADH + Benzoylsuccinyl-CoA  (cytosol)
   Genes: EGBHEG_23535

12. (S)-3-hydroxyacyl-CoA:NAD+ oxidoreductase, EC 1.1.1.35
   H+ + NADH + 3-Oxoadipyl-CoA → NAD + (3S)-3-Hydroxyadipyl-CoA  (cytosol)
   Genes: EGBHEG_23535

13. (3S)-3-Hydroxyacyl-CoA:NAD+ oxidoreductase, EC 1.1.1.35
   NAD + (S)-3-Hydroxyacyl-CoA ⇌ H+ + NADH + 3-Oxoacyl-CoA  (cytosol)
   Genes: EGBHEG_23535

14. (S)-3-Hydroxytetradecanoyl-CoA:NAD+ oxidoreductase, EC 1.1.1.35
   H+ + NADH + 3-Oxotetradecanoyl-CoA → NAD + (S)-3-Hydroxytetradecanoyl-CoA  (cytosol)
   Genes: EGBHEG_23535

15. rxn07680, EC 1.1.1.35
   NAD + 3-Hydroxy-OPC8-CoA ⇌ H+ + NADH + 3-Oxo-OPC8-CoA  (cytosol)
   Genes: EGBHEG_23535

16. rxn07684, EC 1.1.1.35
   NAD + 3-Hydroxy-OPC6-CoA ⇌ H+ + NADH + 3-Oxo-OPC6-CoA  (cytosol)
   Genes: EGBHEG_23535

17. rxn07688, EC 1.1.1.35
   NAD + 3-Hydroxy-OPC4-CoA ⇌ H+ + NADH + 3-Oxo-OPC4-CoA  (cytosol)
   Genes: EGBHEG_23535

18. 3-hydroxy-5-methylhex-4-enoyl-CoA:NAD+ oxidoreductase, EC 1.1.1.35
   NAD + 3-Hydroxy-5-methylhex-4-enoyl-CoA ⇌ H+ + NADH + 5-Methyl-3-oxo-4-hexenoyl-CoA  (cytosol)
   Genes: EGBHEG_23535

19. 3-hydroxyacyl-CoA dehydrogenase (3-oxooctadecanoyl-CoA), EC 1.1.1.35
   NAD + (S)-3-Hydroxyoctadecanoyl-CoA → H+ + NADH + 3-Oxostearoyl-CoA  (cytosol)
   Genes: EGBHEG_23535

20. 3-Hydroxy-2-methylpropanoate:NAD+ oxidoreductase, EC 1.1.1.35
   NAD + (2R)-3-hydroxy-2-methylpropanoate ⇌ H+ + NADH + (2S)-2-methyl-3-oxopropanoate  (cytosol)
   Genes: EGBHEG_23535

Genes: EGBHEG_13825, EGBHEG_24725, EGBHEG_23535

Subsystem: phenylacetate degradation I (aerobic)